A KEGG organism pathway
Organism: Acidithiobacillus ferrooxidans ATCC 23270 (Prokaryotes > Bacteria > other Pseudomonadota > Acidithiobacillus)
Projected from a reference pathway through KEGG orthologs, so not all of it need apply to this organism.

Genes
- AFE_2140: 5-formyltetrahydrofolate cyclo-ligase family protein [K01934; EC 6.3.3.2]
- glyA (AFE_0295): serine hydroxymethyltransferase [K00600; EC 2.1.2.1]

This pathway is Folate transport and metabolism - Acidithiobacillus ferrooxidans ATCC 23270.
KEGG pathway afr04981
Class: Organismal Systems > Digestive system
